Transport reactions in Homo sapiens (part 14 of 37)
Subsystem of ecModel (SysBioChalmers/EnzymeConstrained_humanModels), a genome-scale metabolic model of Homo sapiens. It holds 8155 reactions and 606 genes.

reaction | equation | compartment | EC | gene rule | PMID
HMR_5512_REV: (reversible) | methionine [extracellular] + tryptophan [cytosol] -> methionine [cytosol] + tryptophan [extracellular] | several | - | SLC7A5 | -
HMR_5112 | methionine [cytosol] -> methionine [mitochondria] | several | - | - | -
HMR_5317 | Na+ [extracellular] + tryptophan [extracellular] -> Na+ [cytosol] + tryptophan [cytosol] | several | - | SLC6A19 or SLC6A14 | -
HMR_5080 | tryptophan [cytosol] -> tryptophan [extracellular] | several | - | (SLC7A8 and SLC3A2) or SLC7A2 or SLC7A5 or SLC16A10 or SLC36A1 or SLC7A1 or SLC43A1 or SLC7A7 or SLC7A3 or SLC43A2 | -
HMR_5527 | proline [cytosol] + tryptophan [extracellular] -> proline [extracellular] + tryptophan [cytosol] | several | - | SLC7A5 or ABCA1 | -
HMR_5536 | phenylalanine [cytosol] + proline [extracellular] -> phenylalanine [extracellular] + proline [cytosol] | several | - | SLC7A5 or ABCA1 | -
HMR_5682 | Na+ [extracellular] + phenylalanine [extracellular] + tryptophan [cytosol] -> Na+ [cytosol] + phenylalanine [cytosol] + tryptophan [extracellular] | several | - | SLC7A6 | -
HMR_5538 | phenylalanine [cytosol] + valine [extracellular] -> phenylalanine [extracellular] + valine [cytosol] | several | - | SLC7A5 or ABCA1 | -
HMR_5683 | Na+ [extracellular] + phenylalanine [extracellular] + tyrosine [cytosol] -> Na+ [cytosol] + phenylalanine [cytosol] + tyrosine [extracellular] | several | - | SLC7A6 | -
HMR_5539 | phenylalanine [cytosol] + threonine [extracellular] -> phenylalanine [extracellular] + threonine [cytosol] | several | - | SLC7A5 or ABCA1 | -
HMR_5686 | Na+ [extracellular] + phenylalanine [extracellular] + proline [cytosol] -> Na+ [cytosol] + phenylalanine [cytosol] + proline [extracellular] | several | - | SLC7A6 | -
HMR_5637 | Na+ [extracellular] + phenylalanine [cytosol] + serine [extracellular] -> Na+ [cytosol] + phenylalanine [extracellular] + serine [cytosol] | several | - | SLC7A6 or SLC7A5 | -
HMR_5688 | Na+ [extracellular] + phenylalanine [extracellular] + valine [cytosol] -> Na+ [cytosol] + phenylalanine [cytosol] + valine [extracellular] | several | - | SLC7A6 | -
HMR_5667 | Na+ [extracellular] + phenylalanine [cytosol] + tryptophan [extracellular] -> Na+ [cytosol] + phenylalanine [extracellular] + tryptophan [cytosol] | several | - | SLC7A6 or SLC7A5 | -
HMR_5689 | Na+ [extracellular] + phenylalanine [extracellular] + threonine [cytosol] -> Na+ [cytosol] + phenylalanine [cytosol] + threonine [extracellular] | several | - | SLC7A6 | -
HMR_5698 | Na+ [extracellular] + phenylalanine [cytosol] + tyrosine [extracellular] -> Na+ [cytosol] + phenylalanine [extracellular] + tyrosine [cytosol] | several | - | SLC7A6 | -
HMR_5859 | Na+ [extracellular] + ornithine [cytosol] + phenylalanine [extracellular] -> Na+ [cytosol] + ornithine [extracellular] + phenylalanine [cytosol] | several | - | SLC7A6 | -
HMR_5944 | ornithine [extracellular] + tryptophan [cytosol] -> ornithine [cytosol] + tryptophan [extracellular] | several | - | SLC7A9 and SLC7A6 and SLC3A1 | -
HMR_5864 | Na+ [extracellular] + ornithine [cytosol] + tyrosine [extracellular] -> Na+ [cytosol] + ornithine [extracellular] + tyrosine [cytosol] | several | - | SLC7A6 | -
HMR_5945 | ornithine [extracellular] + phenylalanine [cytosol] -> ornithine [cytosol] + phenylalanine [extracellular] | several | - | SLC7A9 and SLC7A6 and SLC3A1 | -
HMR_5879 | Na+ [extracellular] + ornithine [cytosol] + proline [extracellular] -> Na+ [cytosol] + ornithine [extracellular] + proline [cytosol] | several | - | SLC7A6 | -
HMR_5946 | ornithine [extracellular] + tyrosine [cytosol] -> ornithine [cytosol] + tyrosine [extracellular] | several | - | SLC7A9 and SLC7A6 and SLC3A1 | -
HMR_5889 | Na+ [extracellular] + ornithine [cytosol] + valine [extracellular] -> Na+ [cytosol] + ornithine [extracellular] + valine [cytosol] | several | - | SLC7A6 | -
HMR_5949 | ornithine [extracellular] + proline [cytosol] -> ornithine [cytosol] + proline [extracellular] | several | - | SLC7A9 and SLC7A6 and SLC3A1 | -
HMR_5894 | Na+ [extracellular] + ornithine [cytosol] + threonine [extracellular] -> Na+ [cytosol] + ornithine [extracellular] + threonine [cytosol] | several | - | SLC7A6 | -
HMR_5951 | ornithine [extracellular] + valine [cytosol] -> ornithine [cytosol] + valine [extracellular] | several | - | SLC7A9 and SLC7A6 and SLC3A1 | -
HMR_5585_REV: (reversible) | histidine [extracellular] + ornithine [cytosol] -> histidine [cytosol] + ornithine [extracellular] | several | - | SLC7A6 or SLC7A5 | -
HMR_5952 | ornithine [extracellular] + threonine [cytosol] -> ornithine [cytosol] + threonine [extracellular] | several | - | SLC7A9 and SLC7A6 and SLC3A1 | -
r0946_REV: Amino Acid-Polyamine-Organocation (Apc) Tcdb:2.A.3.8.15 (reversible) | citrulline [extracellular] + ornithine [cytosol] -> citrulline [cytosol] + ornithine [extracellular] | several | - | SLC7A9 | -
HMR_5565 | proline [cytosol] + threonine [extracellular] -> proline [extracellular] + threonine [cytosol] | several | - | SLC7A5 | -
HMR_5740 | Na+ [extracellular] + proline [extracellular] + serine [cytosol] -> Na+ [cytosol] + proline [cytosol] + serine [extracellular] | several | - | SLC7A6 | -
HMR_5544 | proline [cytosol] + tyrosine [extracellular] -> proline [extracellular] + tyrosine [cytosol] | several | - | SLC7A5 | -
HMR_5742 | Na+ [extracellular] + proline [extracellular] + tryptophan [cytosol] -> Na+ [cytosol] + proline [cytosol] + tryptophan [extracellular] | several | - | SLC7A6 | -
HMR_5564 | proline [cytosol] + valine [extracellular] -> proline [extracellular] + valine [cytosol] | several | - | SLC7A5 | -
HMR_5743 | Na+ [extracellular] + phenylalanine [cytosol] + proline [extracellular] -> Na+ [cytosol] + phenylalanine [extracellular] + proline [cytosol] | several | - | SLC7A6 | -
PHEATB0tc: Transport of L-Phenylalanine by Atb0 Transporter | chloride [extracellular] + 2 Na+ [extracellular] + phenylalanine [extracellular] -> chloride [cytosol] + 2 Na+ [cytosol] + phenylalanine [cytosol] | several | - | SLC6A14 | -
HMR_5773 | Na+ [extracellular] + phenylalanine [cytosol] + valine [extracellular] -> Na+ [cytosol] + phenylalanine [extracellular] + valine [cytosol] | several | - | SLC7A6 | -
PHEB0AT3tc: Phenylalanine Transport by B0At3 | chloride [extracellular] + Na+ [extracellular] + phenylalanine [extracellular] -> chloride [cytosol] + Na+ [cytosol] + phenylalanine [cytosol] | several | - | CLTRN and SLC6A18 | -
HMR_5788 | Na+ [extracellular] + phenylalanine [cytosol] + threonine [extracellular] -> Na+ [cytosol] + phenylalanine [extracellular] + threonine [cytosol] | several | - | SLC7A6 | -
HMR_5082_REV: (reversible) | phenylalanine [extracellular] -> phenylalanine [cytosol] | several | - | (SLC7A8 and SLC3A2) or SLC7A2 or SLC7A5 or SLC16A10 or SLC36A1 or SLC7A1 or SLC43A1 or SLC7A7 or SLC7A3 or SLC43A2 | -
HMR_5115 | phenylalanine [cytosol] + H+ [inner mitochondria] -> H+ [mitochondria] + phenylalanine [mitochondria] | several | - | - | -
HMR_5116 | phenylalanine [mitochondria] + H+ [inner mitochondria] -> H+ [mitochondria] + phenylalanine [cytosol] | several | - | - | -
HMR_5513_REV: (reversible) | methionine [extracellular] + phenylalanine [cytosol] -> methionine [cytosol] + phenylalanine [extracellular] | several | - | SLC7A5 | -
HMR_5502_REV: (reversible) | phenylalanine [extracellular] + serine [cytosol] -> phenylalanine [cytosol] + serine [extracellular] | several | - | SLC7A5 | -
HMR_5636 | Na+ [extracellular] + serine [extracellular] + tryptophan [cytosol] -> Na+ [cytosol] + serine [cytosol] + tryptophan [extracellular] | several | - | SLC7A6 or SLC7A5 | -
HMR_5503 | serine [cytosol] + tyrosine [extracellular] -> serine [extracellular] + tyrosine [cytosol] | several | - | SLC7A5 | -
HMR_5638 | Na+ [extracellular] + serine [extracellular] + tyrosine [cytosol] -> Na+ [cytosol] + serine [cytosol] + tyrosine [extracellular] | several | - | SLC7A6 or SLC7A5 | -
HMR_5508 | serine [cytosol] + valine [extracellular] -> serine [extracellular] + valine [cytosol] | several | - | SLC7A5 | -
HMR_5641 | Na+ [extracellular] + proline [cytosol] + serine [extracellular] -> Na+ [cytosol] + proline [extracellular] + serine [cytosol] | several | - | SLC7A6 or SLC7A5 | -
HMR_5744 | Na+ [extracellular] + proline [extracellular] + tyrosine [cytosol] -> Na+ [cytosol] + proline [cytosol] + tyrosine [extracellular] | several | - | SLC7A6 | -
HMR_5671 | Na+ [extracellular] + proline [cytosol] + tryptophan [extracellular] -> Na+ [cytosol] + proline [extracellular] + tryptophan [cytosol] | several | - | SLC7A6 or SLC7A5 | -
HMR_5748 | Na+ [extracellular] + proline [extracellular] + valine [cytosol] -> Na+ [cytosol] + proline [cytosol] + valine [extracellular] | several | - | SLC7A6 | -
HMR_5701 | Na+ [extracellular] + proline [cytosol] + tyrosine [extracellular] -> Na+ [cytosol] + proline [extracellular] + tyrosine [cytosol] | several | - | SLC7A6 | -
HMR_5749 | Na+ [extracellular] + proline [extracellular] + threonine [cytosol] -> Na+ [cytosol] + proline [cytosol] + threonine [extracellular] | several | - | SLC7A6 | -
HMR_5777 | Na+ [extracellular] + proline [cytosol] + valine [extracellular] -> Na+ [cytosol] + proline [extracellular] + valine [cytosol] | several | - | SLC7A6 | -
HMR_6373 | H+ [extracellular] + proline [extracellular] -> H+ [cytosol] + proline [cytosol] | several | - | SLC36A1 or SLC36A4 or SLC36A3 or SLC36A2 | -
HMR_5792 | Na+ [extracellular] + proline [cytosol] + threonine [extracellular] -> Na+ [cytosol] + proline [extracellular] + threonine [cytosol] | several | - | SLC7A6 | -
HMR_8938 | 2 Na+ [extracellular] + proline [extracellular] -> 2 Na+ [cytosol] + proline [cytosol] | several | - | SLC6A7 | -
HMR_4963 | glutamate [mitochondria] + proline [cytosol] -> glutamate [cytosol] + proline [mitochondria] | several | - | - | -
HMR_4931 | cystine [extracellular] + glutamate [cytosol] -> cystine [cytosol] + glutamate [extracellular] | several | - | SLC7A11 and SLC3A2 | -
HMR_4932 | glutamate [extracellular] + H+ [extracellular] + K+ [cytosol] + 3 Na+ [extracellular] -> glutamate [cytosol] + H+ [cytosol] + K+ [extracellular] + 3 Na+ [cytosol] | several | - | SLC1A3 or SLC1A6 or SLC1A1 or SLC1A2 or SLC1A7 | -
HMR_5332 | ATP [cytosol] + glutamate [cytosol] + H2O [cytosol] -> ADP [cytosol] + glutamate [extracellular] + H+ [cytosol] + Pi [cytosol] | several | - | SLC17A6 or SLC17A7 or SLC17A8 | -
HMR_5330 | glutamate [extracellular] + Na+ [extracellular] -> glutamate [cytosol] + Na+ [cytosol] | several | - | SLC1A3 or SLC1A6 or SLC1A1 or SLC1A2 or SLC1A7 or SLC6A19 or SLC25A20 | -
HMR_3825 | aspartate [mitochondria] + glutamate [cytosol] + H+ [inner mitochondria] -> aspartate [cytosol] + glutamate [mitochondria] + H+ [mitochondria] | several | - | SLC25A13 or SLC25A12 | -
HMR_9737 | aspartate [cytosol] -> aspartate [extracellular] | several | - | - | -
HMR_5328 | aspartate [extracellular] + Na+ [extracellular] -> aspartate [cytosol] + Na+ [cytosol] | several | - | SLC1A3 or SLC1A6 or SLC1A1 or SLC1A2 or SLC25A20 | -
HMR_3863_REV: (reversible) | 3-sulfinoalanine [mitochondria] + aspartate [cytosol] -> 3-sulfinoalanine [cytosol] + aspartate [mitochondria] | several | - | SLC25A13 or SLC25A12 | -
HMR_3863 | 3-sulfinoalanine [cytosol] + aspartate [mitochondria] -> 3-sulfinoalanine [mitochondria] + aspartate [cytosol] | several | - | SLC25A13 or SLC25A12 | -
HMR_3864: HMR 3864 | 3-sulfinoalanine [mitochondria] + glutamate [cytosol] + H+ [inner mitochondria] -> 3-sulfinoalanine [cytosol] + glutamate [mitochondria] + H+ [mitochondria] | several | - | SLC25A13 or SLC25A12 | -
HMR_5447 | aspartate [extracellular] + H+ [extracellular] + K+ [cytosol] + 3 Na+ [extracellular] -> aspartate [cytosol] + H+ [cytosol] + K+ [extracellular] + 3 Na+ [cytosol] | several | - | SLC1A3 or SLC1A6 or SLC1A1 or SLC1A2 or SLC1A7 | -
ASPPROASCT1: Aspartate Intake by System Asct-1 Transporter | aspartate [extracellular] + Na+ [extracellular] + proline [cytosol] -> aspartate [cytosol] + Na+ [cytosol] + proline [extracellular] | several | - | SLC1A4 | -
HMR_9617: HMR 9617 | chloride [extracellular] + Na+ [extracellular] + proline [extracellular] -> chloride [cytosol] + Na+ [cytosol] + proline [cytosol] | several | - | SLC6A7 | -
HMR_5125 | proline [cytosol] + H+ [inner mitochondria] -> H+ [mitochondria] + proline [mitochondria] | several | - | - | -
HMR_5126 | proline [mitochondria] + H+ [inner mitochondria] -> H+ [mitochondria] + proline [cytosol] | several | - | - | -
PROtm: Transport of L-Proline, Mitochondrial | proline [cytosol] -> proline [mitochondria] | several | 1.5.99.8 | - | -
GLUPROASCT1: Glutamate Intake by System Asct-1 Transporter | glutamate [extracellular] + Na+ [extracellular] + proline [cytosol] -> glutamate [cytosol] + Na+ [cytosol] + proline [extracellular] | several | - | SLC1A4 | -
HMR_5122 | glutamate [cytosol] + H+ [cytosol] -> glutamate [mitochondria] + H+ [mitochondria] | several | - | SLC25A22 or SLC25A18 | -
HMR_8888 | glutamate [cytosol] -> glutamate [endoplasmic reticulum] | several | - | - | -
HMR_8888_REV: (reversible) | glutamate [endoplasmic reticulum] -> glutamate [cytosol] | several | - | - | -
OROTGLUt: Orotate-Glutamate Antiport | glutamate [cytosol] + orotate [extracellular] -> glutamate [extracellular] + orotate [cytosol] | several | 3.1.1.31 | SLC22A7 | -
GLUB0AT3tc: Glutamate Transport by B0At3 | chloride [extracellular] + glutamate [extracellular] + Na+ [extracellular] -> chloride [cytosol] + glutamate [cytosol] + Na+ [cytosol] | several | - | CLTRN and SLC6A18 | -
OROTGLUt_REV: Orotate-Glutamate Antiport (reversible) | glutamate [extracellular] + orotate [cytosol] -> glutamate [cytosol] + orotate [extracellular] | several | 3.1.1.31 | SLC22A7 | -
OROte: Orotate Transporter | H+ [extracellular] + orotate [extracellular] -> H+ [cytosol] + orotate [cytosol] | several | - | - | -
HMR_4875 | orotate [cytosol] -> orotate [extracellular] | several | - | - | -
HMR_4875_REV: (reversible) | orotate [extracellular] -> orotate [cytosol] | several | - | - | -
PROIMINOtc: Transport of L-Proline by the Apical Imino Amino Acid Transporters | chloride [extracellular] + 2 Na+ [extracellular] + proline [extracellular] -> chloride [cytosol] + 2 Na+ [cytosol] + proline [cytosol] | several | - | CLTRN and SLC6A20 | -
HMR_5481_REV: (reversible) | alanine [extracellular] + proline [cytosol] -> alanine [cytosol] + proline [extracellular] | several | - | SLC7A5 | -
HMR_5506_REV: (reversible) | proline [extracellular] + serine [cytosol] -> proline [cytosol] + serine [extracellular] | several | - | SLC7A5 | -
HMR_5494_REV: (reversible) | glutamine [extracellular] + proline [cytosol] -> glutamine [cytosol] + proline [extracellular] | several | - | SLC7A5 | -
HMR_5527_REV: (reversible) | proline [extracellular] + tryptophan [cytosol] -> proline [cytosol] + tryptophan [extracellular] | several | - | SLC7A5 or ABCA1 | -
HMR_5517_REV: (reversible) | methionine [extracellular] + proline [cytosol] -> methionine [cytosol] + proline [extracellular] | several | - | SLC7A5 | -
HMR_5544_REV: (reversible) | proline [extracellular] + tyrosine [cytosol] -> proline [cytosol] + tyrosine [extracellular] | several | - | SLC7A5 | -
HMR_5536_REV: (reversible) | phenylalanine [extracellular] + proline [cytosol] -> phenylalanine [cytosol] + proline [extracellular] | several | - | SLC7A5 or ABCA1 | -
HMR_5564_REV: (reversible) | proline [extracellular] + valine [cytosol] -> proline [cytosol] + valine [extracellular] | several | - | SLC7A5 | -
HMR_5563_REV: (reversible) | asparagine [extracellular] + proline [cytosol] -> asparagine [cytosol] + proline [extracellular] | several | - | SLC7A5 | -
HMR_5565_REV: (reversible) | proline [extracellular] + threonine [cytosol] -> proline [cytosol] + threonine [extracellular] | several | - | SLC7A5 | -
PROt2rL_REV: Transport of L-Proline   via Proton Symport, Reversible, Lysosomal (reversible) | H+ [cytosol] + proline [cytosol] -> H+ [lysosome] + proline [lysosome] | several | 1.14.11.2 | SLC36A1 | -
HMR_5059 | proline [lysosome] -> proline [cytosol] | several | - | SLC36A1 | -
PROt2rL: Transport of L-Proline   via Proton Symport, Reversible, Lysosomal | H+ [lysosome] + proline [lysosome] -> H+ [cytosol] + proline [cytosol] | several | 1.14.11.2 | SLC36A1 | -
HMR_5785 | Na+ [extracellular] + serine [cytosol] + threonine [extracellular] -> Na+ [cytosol] + serine [extracellular] + threonine [cytosol] | several | - | SLC7A6 or SLC1A5 or SLC1A4 | -
HMR_5643 | Na+ [extracellular] + serine [extracellular] + valine [cytosol] -> Na+ [cytosol] + serine [cytosol] + valine [extracellular] | several | - | SLC7A6 or SLC7A5 | -
HMR_5665 | Na+ [extracellular] + serine [cytosol] + tryptophan [extracellular] -> Na+ [cytosol] + serine [extracellular] + tryptophan [cytosol] | several | - | SLC7A6 or SLC7A5 | -
HMR_5644 | Na+ [extracellular] + serine [extracellular] + threonine [cytosol] -> Na+ [cytosol] + serine [cytosol] + threonine [extracellular] | several | - | SLC7A6 or SLC1A5 or SLC1A4 | -
HMR_5695 | Na+ [extracellular] + serine [cytosol] + tyrosine [extracellular] -> Na+ [cytosol] + serine [extracellular] + tyrosine [cytosol] | several | - | SLC7A6 | -
HMR_6374 | H+ [extracellular] + serine [extracellular] -> H+ [cytosol] + serine [cytosol] | several | - | SLC36A1 or SLC36A4 or SLC36A3 or SLC36A2 | -
HMR_5770 | Na+ [extracellular] + serine [cytosol] + valine [extracellular] -> Na+ [cytosol] + serine [extracellular] + valine [cytosol] | several | - | SLC7A6 | -
HMR_6375 | Na+ [extracellular] + serine [extracellular] -> Na+ [cytosol] + serine [cytosol] | several | - | SLC6A15 or SLC38A1 or SLC38A2 or SLC38A4 or SLC6A19 or SLC6A14 | -
HMR_8687 | cystine [extracellular] + serine [cytosol] -> cystine [cytosol] + serine [extracellular] | several | - | SLC7A9 and SLC7A6 and SLC3A1 | -
HMR_6381 | H+ [cytosol] + Na+ [extracellular] + serine [extracellular] -> H+ [extracellular] + Na+ [cytosol] + serine [cytosol] | several | - | SLC38A5 or SLC38A1 or SLC38A2 or SLC38A4 or SLC6A14 | -
HMR_5114 | serine [cytosol] -> serine [mitochondria] | several | - | SFXN1 or SFXN3 | -
HMR_4468 | serine [cytosol] -> serine [peroxisome] | several | - | - | -
HMR_4468_REV: (reversible) | serine [peroxisome] -> serine [cytosol] | several | - | - | -
HMR_8735 | H+ [cytosol] + 2 Na+ [extracellular] + serine [extracellular] -> H+ [extracellular] + 2 Na+ [cytosol] + serine [cytosol] | several | - | SLC38A5 | -
HMR_9600 | chloride [extracellular] + 2 Na+ [extracellular] + serine [extracellular] -> chloride [cytosol] + 2 Na+ [cytosol] + serine [cytosol] | several | - | SLC6A9 or SLC6A14 | -
SERB0AT3tc: Serine Transport by B0At3 | chloride [extracellular] + Na+ [extracellular] + serine [extracellular] -> chloride [cytosol] + Na+ [cytosol] + serine [cytosol] | several | - | CLTRN and SLC6A18 | -
HMR_5501_REV: (reversible) | serine [extracellular] + tryptophan [cytosol] -> serine [cytosol] + tryptophan [extracellular] | several | - | SLC7A5 | -
HMR_5668 | Na+ [extracellular] + tryptophan [extracellular] + tyrosine [cytosol] -> Na+ [cytosol] + tryptophan [cytosol] + tyrosine [extracellular] | several | - | SLC7A6 or SLC7A5 | -
HMR_5524 | tryptophan [cytosol] + tyrosine [extracellular] -> tryptophan [extracellular] + tyrosine [cytosol] | several | - | SLC7A5 | -
HMR_5673 | Na+ [extracellular] + tryptophan [extracellular] + valine [cytosol] -> Na+ [cytosol] + tryptophan [cytosol] + valine [extracellular] | several | - | SLC7A6 or SLC7A5 | -
HMR_5529 | tryptophan [cytosol] + valine [extracellular] -> tryptophan [extracellular] + valine [cytosol] | several | - | SLC7A5 or ABCA1 | -
HMR_5674 | Na+ [extracellular] + threonine [cytosol] + tryptophan [extracellular] -> Na+ [cytosol] + threonine [extracellular] + tryptophan [cytosol] | several | - | SLC7A6 or SLC7A5 | -
HMR_5787 | Na+ [extracellular] + threonine [extracellular] + tryptophan [cytosol] -> Na+ [cytosol] + threonine [cytosol] + tryptophan [extracellular] | several | - | SLC7A6 | -
HMR_5572 | threonine [cytosol] + valine [extracellular] -> threonine [extracellular] + valine [cytosol] | several | - | SLC7A5 | -
HMR_5789 | Na+ [extracellular] + threonine [extracellular] + tyrosine [cytosol] -> Na+ [cytosol] + threonine [cytosol] + tyrosine [extracellular] | several | - | SLC7A6 | -
HMR_5704 | Na+ [extracellular] + threonine [cytosol] + tyrosine [extracellular] -> Na+ [cytosol] + threonine [extracellular] + tyrosine [cytosol] | several | - | SLC7A6 | -
HMR_5794 | Na+ [extracellular] + threonine [extracellular] + valine [cytosol] -> Na+ [cytosol] + threonine [cytosol] + valine [extracellular] | several | - | SLC7A6 | -
HMR_5779 | Na+ [extracellular] + threonine [cytosol] + valine [extracellular] -> Na+ [cytosol] + threonine [extracellular] + valine [cytosol] | several | - | SLC7A6 | -
THRATB0tc: Transport of L-Threonine by Atb0 Transporter | chloride [extracellular] + 2 Na+ [extracellular] + threonine [extracellular] -> chloride [cytosol] + 2 Na+ [cytosol] + threonine [cytosol] | several | - | SLC6A14 | -
HMR_5117 | threonine [cytosol] -> threonine [mitochondria] | several | - | - | -
HMR_5484_REV: (reversible) | alanine [extracellular] + threonine [cytosol] -> alanine [cytosol] + threonine [extracellular] | several | - | SLC7A5 | -
HMR_5530_REV: (reversible) | threonine [extracellular] + tryptophan [cytosol] -> threonine [cytosol] + tryptophan [extracellular] | several | - | SLC7A5 or ABCA1 | -
HMR_5497_REV: (reversible) | glutamine [extracellular] + threonine [cytosol] -> glutamine [cytosol] + threonine [extracellular] | several | - | SLC7A5 or SLC7A10 or SLC3A2 | -
HMR_5547_REV: (reversible) | threonine [extracellular] + tyrosine [cytosol] -> threonine [cytosol] + tyrosine [extracellular] | several | - | SLC7A5 or SLC4A5 | -
HMR_5509_REV: (reversible) | serine [extracellular] + threonine [cytosol] -> serine [cytosol] + threonine [extracellular] | several | - | SLC7A5 | -
HMR_5572_REV: (reversible) | threonine [extracellular] + valine [cytosol] -> threonine [cytosol] + valine [extracellular] | several | - | SLC7A5 | -
HMR_5520_REV: (reversible) | methionine [extracellular] + threonine [cytosol] -> methionine [cytosol] + threonine [extracellular] | several | - | SLC7A5 | -
HMR_5539_REV: (reversible) | phenylalanine [extracellular] + threonine [cytosol] -> phenylalanine [cytosol] + threonine [extracellular] | several | - | SLC7A5 or ABCA1 | -
HMR_5554_REV: (reversible) | cysteine [extracellular] + threonine [cytosol] -> cysteine [cytosol] + threonine [extracellular] | several | - | SLC7A5 | -
HMR_5560_REV: (reversible) | leucine [extracellular] + threonine [cytosol] -> leucine [cytosol] + threonine [extracellular] | several | - | SLC7A5 | -
CE2176t: Transport of 3-O-Methyldopa | leucine [cytosol] + 3-O-methyldopa [extracellular] -> 3-O-methyldopa [cytosol] + leucine [extracellular] | several | - | - | -
CE2176tm: Transport of 3-Methoxy-Tyrosine into Mitochondrial | 3-O-methyldopa [cytosol] -> 3-O-methyldopa [mitochondria] | several | - | - | -
CE2176t_REV: Transport of 3-O-Methyldopa (reversible) | 3-O-methyldopa [cytosol] + leucine [extracellular] -> leucine [cytosol] + 3-O-methyldopa [extracellular] | several | - | - | -
HMR_5480_REV: (reversible) | alanine [extracellular] + leucine [cytosol] -> alanine [cytosol] + leucine [extracellular] | several | - | SLC7A5 | -
HMR_5559_REV: (reversible) | leucine [extracellular] + valine [cytosol] -> leucine [cytosol] + valine [extracellular] | several | - | SLC7A5 | -
HMR_5558_REV: (reversible) | asparagine [extracellular] + leucine [cytosol] -> asparagine [cytosol] + leucine [extracellular] | several | - | SLC7A5 | -
LEULEULAPc_REVNo1: Hydrolysis of Leucylleucine (reversible) (No1) | 2 leucine [cytosol] + 8.8146e-07 prot_P28838 [extracellular] -> H2O [cytosol] + Leucylleucine [cytosol] | several | - | LAP3 | -
LEULEUt: Transport of Leucylleucine, Reversible | Leucylleucine [cytosol] -> Leucylleucine [extracellular] | several | - | - | -
LEULEUPEPT1tc: Transport of Leucylleucine by the Apical Pept1 Amino Acid Transporters | H+ [extracellular] + Leucylleucine [extracellular] -> H+ [cytosol] + Leucylleucine [cytosol] | several | - | SLC15A1 | -
LEULEULAPcNo1: Hydrolysis of Leucylleucine (No1) | H2O [cytosol] + Leucylleucine [cytosol] + 8.8146e-07 prot_P28838 [extracellular] -> 2 leucine [cytosol] | several | - | LAP3 | -
LEULEUt_REV: Transport of Leucylleucine, Reversible (reversible) | Leucylleucine [extracellular] -> Leucylleucine [cytosol] | several | - | - | -
HMR_5314 | Na+ [extracellular] + valine [extracellular] -> Na+ [cytosol] + valine [cytosol] | several | - | SLC6A15 or SLC6A19 or SLC6A14 | -
HMR_5089 | valine [cytosol] -> valine [extracellular] | several | - | (SLC7A8 and SLC3A2) or SLC7A2 or SLC7A5 or SLC36A1 or SLC7A1 or SLC43A1 or SLC7A7 or SLC7A3 or SLC43A2 | -
HMR_5546 | tyrosine [cytosol] + valine [extracellular] -> tyrosine [extracellular] + valine [cytosol] | several | - | SLC7A5 | -
HMR_5318 | Na+ [extracellular] + tyrosine [extracellular] -> Na+ [cytosol] + tyrosine [cytosol] | several | - | SLC6A19 or SLC6A14 | -
HMR_5074 | tyrosine [cytosol] -> tyrosine [extracellular] | several | - | (SLC7A8 and SLC3A2) or SLC7A2 or SLC7A5 or SLC16A10 or SLC36A1 or SLC7A1 or SLC43A1 or SLC7A7 or SLC7A3 or SLC43A2 | -
HMR_5697 | Na+ [extracellular] + tryptophan [cytosol] + tyrosine [extracellular] -> Na+ [cytosol] + tryptophan [extracellular] + tyrosine [cytosol] | several | - | SLC7A6 | -
TRPATB0tc: Transport of L-Tryptophan by Atb0 Transporter | chloride [extracellular] + 2 Na+ [extracellular] + tryptophan [extracellular] -> chloride [cytosol] + 2 Na+ [cytosol] + tryptophan [cytosol] | several | - | SLC6A14 | -
HMR_5772 | Na+ [extracellular] + tryptophan [cytosol] + valine [extracellular] -> Na+ [cytosol] + tryptophan [extracellular] + valine [cytosol] | several | - | SLC7A6 | -
TRPB0AT3tc: Tyrptophan Transport by B0At3 | chloride [extracellular] + Na+ [extracellular] + tryptophan [extracellular] -> chloride [cytosol] + Na+ [cytosol] + tryptophan [cytosol] | several | - | CLTRN and SLC6A18 | -
HKYNRtr: Transport of 3-Hydroxy-L-Kynurenine | tryptophan [cytosol] + 3-hydroxy-L-kynurenine [extracellular] -> 3-hydroxy-L-kynurenine [cytosol] + tryptophan [extracellular] | several | - | SLC7A5 | -
HKYNRtr_REV: Transport of 3-Hydroxy-L-Kynurenine (reversible) | 3-hydroxy-L-kynurenine [cytosol] + tryptophan [extracellular] -> tryptophan [cytosol] + 3-hydroxy-L-kynurenine [extracellular] | several | - | SLC7A5 | -
HMR_5523_REV: (reversible) | phenylalanine [extracellular] + tryptophan [cytosol] -> phenylalanine [cytosol] + tryptophan [extracellular] | several | - | SLC7A5 | -
HMR_5080_REV: (reversible) | tryptophan [extracellular] -> tryptophan [cytosol] | several | - | (SLC7A8 and SLC3A2) or SLC7A2 or SLC7A5 or SLC16A10 or SLC36A1 or SLC7A1 or SLC43A1 or SLC7A7 or SLC7A3 or SLC43A2 | -
HMR_5524_REV: (reversible) | tryptophan [extracellular] + tyrosine [cytosol] -> tryptophan [cytosol] + tyrosine [extracellular] | several | - | SLC7A5 | -
HMR_5703 | Na+ [extracellular] + tyrosine [extracellular] + valine [cytosol] -> Na+ [cytosol] + tyrosine [cytosol] + valine [extracellular] | several | - | SLC7A6 | -
HMR_5774 | Na+ [extracellular] + tyrosine [cytosol] + valine [extracellular] -> Na+ [cytosol] + tyrosine [extracellular] + valine [cytosol] | several | - | SLC7A6 | -
TYRATB0tc: Transport of L-Tyrosine by Atb0 Transporter | chloride [extracellular] + 2 Na+ [extracellular] + tyrosine [extracellular] -> chloride [cytosol] + 2 Na+ [cytosol] + tyrosine [cytosol] | several | - | SLC6A14 | -
HMR_5099 | tyrosine [cytosol] + H+ [inner mitochondria] -> H+ [mitochondria] + tyrosine [mitochondria] | several | - | - | -
r1078: Vesicular Transport | tyrosine [cytosol] -> tyrosine [mitochondria] | several | - | - | -
HMR_5503_REV: (reversible) | serine [extracellular] + tyrosine [cytosol] -> serine [cytosol] + tyrosine [extracellular] | several | - | SLC7A5 | -
TYRB0AT3tc: Tyrosine Transport by B0At3 | chloride [extracellular] + Na+ [extracellular] + tyrosine [extracellular] -> chloride [cytosol] + Na+ [cytosol] + tyrosine [cytosol] | several | - | CLTRN and SLC6A18 | -
HMR_5514_REV: (reversible) | methionine [extracellular] + tyrosine [cytosol] -> methionine [cytosol] + tyrosine [extracellular] | several | - | SLC7A5 | -
HMR_5074_REV: (reversible) | tyrosine [extracellular] -> tyrosine [cytosol] | several | - | (SLC7A8 and SLC3A2) or SLC7A2 or SLC7A5 or SLC16A10 or SLC36A1 or SLC7A1 or SLC43A1 or SLC7A7 or SLC7A3 or SLC43A2 | -
HMR_5533_REV: (reversible) | phenylalanine [extracellular] + tyrosine [cytosol] -> phenylalanine [cytosol] + tyrosine [extracellular] | several | - | SLC7A5 or ABCA1 | -
HMR_5546_REV: (reversible) | tyrosine [extracellular] + valine [cytosol] -> tyrosine [cytosol] + valine [extracellular] | several | - | SLC7A5 | -
HMR_9598 | chloride [extracellular] + 2 Na+ [extracellular] + valine [extracellular] -> chloride [cytosol] + 2 Na+ [cytosol] + valine [cytosol] | several | - | SLC6A9 or SLC6A14 | -
HMR_5118 | valine [cytosol] + H+ [inner mitochondria] -> H+ [mitochondria] + valine [mitochondria] | several | - | - | -
VALt5m_REV: Valine Reversible Mitochondrial Transport (reversible) | valine [mitochondria] -> valine [cytosol] | several | - | - | -
VALt5m: Valine Reversible Mitochondrial Transport | valine [cytosol] -> valine [mitochondria] | several | - | - | -
HMR_5483_REV: (reversible) | alanine [extracellular] + valine [cytosol] -> alanine [cytosol] + valine [extracellular] | several | - | SLC7A5 | -
VALB0AT3tc: Valine Transport by B0At3 | chloride [extracellular] + Na+ [extracellular] + valine [extracellular] -> chloride [cytosol] + Na+ [cytosol] + valine [cytosol] | several | - | CLTRN and SLC6A18 | -
HMR_5496_REV: (reversible) | glutamine [extracellular] + valine [cytosol] -> glutamine [cytosol] + valine [extracellular] | several | - | SLC7A5 | -
HMR_5089_REV: (reversible) | valine [extracellular] -> valine [cytosol] | several | - | (SLC7A8 and SLC3A2) or SLC7A2 or SLC7A5 or SLC36A1 or SLC7A1 or SLC43A1 or SLC7A7 or SLC7A3 or SLC43A2 | -
HMR_5508_REV: (reversible) | serine [extracellular] + valine [cytosol] -> serine [cytosol] + valine [extracellular] | several | - | SLC7A5 | -
HMR_5519_REV: (reversible) | methionine [extracellular] + valine [cytosol] -> methionine [cytosol] + valine [extracellular] | several | - | SLC7A5 | -
HMR_5529_REV: (reversible) | tryptophan [extracellular] + valine [cytosol] -> tryptophan [cytosol] + valine [extracellular] | several | - | SLC7A5 or ABCA1 | -
HMR_5538_REV: (reversible) | phenylalanine [extracellular] + valine [cytosol] -> phenylalanine [cytosol] + valine [extracellular] | several | - | SLC7A5 or ABCA1 | -
HMR_5553_REV: (reversible) | cysteine [extracellular] + valine [cytosol] -> cysteine [cytosol] + valine [extracellular] | several | - | SLC7A5 | -
HMR_5568_REV: (reversible) | asparagine [extracellular] + valine [cytosol] -> asparagine [cytosol] + valine [extracellular] | several | - | SLC7A5 | -
HMR_5569_REV: (reversible) | asparagine [extracellular] + threonine [cytosol] -> asparagine [cytosol] + threonine [extracellular] | several | - | SLC7A5 | -
HMR_5105 | H+ [cytosol] + ornithine [mitochondria] -> H+ [mitochondria] + ornithine [cytosol] | several | - | SLC25A15 or SLC25A2 | -
HMR_6321 | H+ [cytosol] + lysine [mitochondria] -> H+ [mitochondria] + lysine [cytosol] | several | - | SLC25A15 or SLC25A2 | -
HMR_9593: HMR 9593 | chloride [extracellular] + histidine [extracellular] + 2 Na+ [extracellular] -> chloride [cytosol] + histidine [cytosol] + 2 Na+ [cytosol] | several | - | SLC6A9 or SLC6A14 | -
HMR_5070_REV: (reversible) | histidine [extracellular] -> histidine [cytosol] | several | - | (SLC7A8 and SLC3A2) or SLC7A2 or SLC7A5 or SLC36A1 or SLC7A1 or SLC43A1 or SLC7A7 or SLC7A3 or SLC43A2 | -
GLYPROt_REV: Transport of Glycylproline (reversible) | Glycylproline [extracellular] -> Glycylproline [cytosol] | several | - | - | -
GLYLEUHYDROcNo2: Hydrolysis of Glycylleucine (No2) | 4.4803e-06 prot_Q96KP4 [extracellular] + pmet_GLYLEUHYDROc [cytosol] -> glycine [cytosol] + leucine [cytosol] | several | - | CNDP2 | -
GLYLEUHYDROc_REVNo2: Hydrolysis of Glycylleucine (reversible) (No2) | 4.4803e-06 prot_Q96KP4 [extracellular] + pmet_GLYLEUHYDROc_REV [cytosol] -> H2O [cytosol] + Glycylleucine [cytosol] | several | - | CNDP2 | -
PROGLyt_REV: Transport of Prolylglycine (reversible) | L-Prolinylglycine [extracellular] -> L-Prolinylglycine [cytosol] | several | - | - | -
HMR_4982 | sarcosine [cytosol] -> sarcosine [extracellular] | several | - | - | -
HMR_4982_REV: (reversible) | sarcosine [extracellular] -> sarcosine [cytosol] | several | - | - | -
HMR_8731 | sarcosine [cytosol] -> sarcosine [mitochondria] | several | - | - | -
HMR_8731_REV: (reversible) | sarcosine [mitochondria] -> sarcosine [cytosol] | several | - | - | -
HMR_3850 | sarcosine [cytosol] -> sarcosine [peroxisome] | several | - | - | -
HMR_3850_REV: (reversible) | sarcosine [peroxisome] -> sarcosine [cytosol] | several | - | - | -
GLYGLYCNcNo2: Hydrolysis of Glycylycine for Uptake (No2) | 2.0129e-06 prot_Q96KN2 [extracellular] + pmet_GLYGLYCNc [cytosol] -> 2 glycine [cytosol] | several | - | CNDP1 | -
GLYGLYCNc_REVNo2: Hydrolysis of Glycylycine for Uptake (reversible) (No2) | 2.0129e-06 prot_Q96KN2 [extracellular] + pmet_GLYGLYCNc_REV [cytosol] -> H2O [cytosol] + Glycyl-Glycine [cytosol] | several | - | CNDP1 | -
GLYt2rL: Transport of Glycine   via Proton Symport, Reversible, Lysosomal | glycine [lysosome] + H+ [lysosome] -> glycine [cytosol] + H+ [cytosol] | several | 2.7.1.31 | SLC36A1 | -
PTCRTD: Diffusion of Putriscine into the Endothelial Cells | putrescine [extracellular] -> putrescine [cytosol] | several | - | - | -
HMR_4959 | putrescine [cytosol] -> putrescine [mitochondria] | several | - | - | -
HMR_4959_REV: (reversible) | putrescine [mitochondria] -> putrescine [cytosol] | several | - | - | -
PTCRTD_REV: Diffusion of Putriscine into the Endothelial Cells (reversible) | putrescine [cytosol] -> putrescine [extracellular] | several | - | - | -
4OHPROIMINOtc: Transport of L-Oh-Proline by the Apical Imino Amino Acid Transporters in Kidney And Intestine | chloride [extracellular] + 2 Na+ [extracellular] + trans-4-hydroxy-L-proline [extracellular] -> chloride [cytosol] + 2 Na+ [cytosol] + trans-4-hydroxy-L-proline [cytosol] | several | - | CLTRN and SLC6A20 | -
4HPRO_LTte: Transport of Trans-4-Hydroxy-L-Proline | trans-4-hydroxy-L-proline [extracellular] -> trans-4-hydroxy-L-proline [mitochondria] | several | - | - | -
4HPRO_LTte_REV: Transport of Trans-4-Hydroxy-L-Proline (reversible) | trans-4-hydroxy-L-proline [mitochondria] -> trans-4-hydroxy-L-proline [extracellular] | several | - | - | -
HMR_9601 | beta-alanine [extracellular] + chloride [extracellular] + 2 Na+ [extracellular] -> beta-alanine [cytosol] + chloride [cytosol] + 2 Na+ [cytosol] | several | - | SLC6A6 or SLC6A9 or SLC6A14 | -
HMR_7736 | ATP [cytosol] + 3 beta-alanine [cytosol] + H2O [cytosol] -> ADP [cytosol] + 3 beta-alanine [extracellular] + H+ [cytosol] + Pi [cytosol] | several | - | SLC32A1 | -
HMR_4952 | beta-alanine [extracellular] -> beta-alanine [cytosol] | several | - | - | -
HMR_4953 | beta-alanine [cytosol] -> beta-alanine [mitochondria] | several | - | - | -
HMR_4953_REV: (reversible) | beta-alanine [mitochondria] -> beta-alanine [cytosol] | several | - | - | -
BALAVECSEC: B-Alanine Secretion via Secretory Vesicle (ATP Driven) | ATP [cytosol] + beta-alanine [cytosol] + H2O [cytosol] -> ADP [cytosol] + beta-alanine [extracellular] + H+ [cytosol] + Pi [cytosol] | several | 2.3.1.65 | SLC32A1 | -
HMR_9602: HMR 9602 | beta-alanine [extracellular] + 2 chloride [extracellular] + 3 Na+ [extracellular] -> beta-alanine [cytosol] + 2 chloride [cytosol] + 3 Na+ [cytosol] | several | - | SLC6A12 | -
BALAPAT1tc: Transport of Beta Alanine by Pat1 in Renal And Intestinal Cells | beta-alanine [extracellular] + H+ [extracellular] -> beta-alanine [cytosol] + H+ [cytosol] | several | - | SLC36A1 | -
HMR_9613: HMR 9613 | 4-aminobutyrate [extracellular] + chloride [extracellular] + 2 Na+ [extracellular] -> 4-aminobutyrate [cytosol] + chloride [cytosol] + 2 Na+ [cytosol] | several | - | SLC6A13 or SLC6A11 or SLC6A1 | -
HMR_9620: HMR 9620 | chloride [extracellular] + choline [extracellular] + Na+ [extracellular] -> chloride [cytosol] + choline [cytosol] + Na+ [cytosol] | several | - | SLC5A7 | -
HMR_4954 | choline [cytosol] -> choline [extracellular] | several | - | SLC44A1 or SLC22A2 or SLC44A2 or SLC44A5 or SLC44A3 or SLC22A1 or SLC22A5 or SLC44A4 | -
HMR_7734 | choline [extracellular] + Na+ [extracellular] -> choline [cytosol] + Na+ [cytosol] | several | - | SLC5A7 | -
HMR_8657 | choline [cytosol] -> choline [mitochondria] | several | - | - | -
HMR_8657_REV: (reversible) | choline [mitochondria] -> choline [cytosol] | several | - | - | -
HMR_8361 | choline [cytosol] -> choline [nucleus] | several | - | - | -
HMR_8361_REV: (reversible) | choline [nucleus] -> choline [cytosol] | several | - | - | -
HMR_8524 | choline [cytosol] -> choline [Golgi apparatus] | several | - | - | -
HMR_8524_REV: (reversible) | choline [Golgi apparatus] -> choline [cytosol] | several | - | - | -
HMR_8526 | choline [cytosol] -> choline [endoplasmic reticulum] | several | - | - | -
HMR_8526_REV: (reversible) | choline [endoplasmic reticulum] -> choline [cytosol] | several | - | - | -